One subsystem of AGORA2 Lactobacillus rhamnosus HN001, a genome-scale metabolic model of Lactobacillus rhamnosus HN001, version 2.01: 11 reactions and 31 genes.
Reactions are grouped by the subsystem they have in other AGORA2 strains.

1. UDP-apiose:apigenin 7-O-beta-D-glucoside 2-O-beta-D-apiofuranosyltransferase
   Apigenin 7-O-beta-D-glucoside + UDP-apiose ⇌ Apigenin 7-O-[beta-D-apiosyl-(1->2)-beta-D-glucoside] + proton + UDP  (cytoplasm)
   Genes: LRH_RS07600

2. ATP:L-arabinose 1-phosphotransferase
   L-arabinose + ATP ⇌ ADP + beta-L-Arabinose 1-phosphate  (cytoplasm)
   Genes: WP_005686577.1 or LRH_RS04385 or LRH_RS04410

3. a-galactosidase (melibiose), EC 3.2.1.22
   Water + Melibiose → D-Galactose + D-glucose  (cytoplasm)
   Genes: LRH_RS11620 or LRH_RS00490 or LRH_RS13580 or WP_005684605.1 or LRH_RS06845 or LRH_RS14130 or LRH_RS11085 or LRH_RS06485 or LRH_RS07550 or WP_005686218.1 or LRH_RS13640 or LRH_RS05255 or LRH_RS14140

4. a-galactosidase (stachyose), EC 3.2.1.22
   Water + Stachyose ⇌ D-Galactose + Raffinose  (cytoplasm)
   Genes: LRH_RS05255 or LRH_RS14140 or LRH_RS06485 or LRH_RS07550 or LRH_RS13640 or WP_005686218.1 or LRH_RS11085 or LRH_RS14130 or WP_005684605.1 or LRH_RS06845 or LRH_RS13580 or LRH_RS11620 or LRH_RS00490

5. Raffinose galactohydrolase, EC 3.2.1.22
   Water + Raffinose → D-Galactose + Sucrose  (cytoplasm)
   Genes: LRH_RS06485 or LRH_RS07550 or WP_005686218.1 or LRH_RS13640 or LRH_RS11085 or LRH_RS05255 or LRH_RS14140 or LRH_RS11620 or LRH_RS00490 or LRH_RS13580 or LRH_RS14130 or WP_005684605.1 or LRH_RS06845

6. sucrose hydrolyzing enzyme, EC 3.2.1.26
   Water + Sucrose → D-Fructose + D-glucose  (cytoplasm)
   Genes: LRH_RS04355 or LRH_RS09335 or WP_005685062.1 or WP_005686588.1 or LRH_RS04445 or WP_005686551.1 or WP_005687706.1 or LRH_RS01085 or WP_005686503.1 or LRH_RS01655 or WP_005687932.1 or LRH_RS04560

7. Inulin degradation by beta-2->1-fructanase
   29 Water + Chicory inulin → 29 D-Fructose + D-glucose  (cytoplasm)

8. Beta-2-1 fructan degradation, extracellular, EC 3.2.1.65
   2 Water + Kestose (2 fru, 1 glc inulin-type fructo-oligosaccharide) → 2 D-Fructose + D-glucose  (extracellular)

9. Beta-2-1 fructan degradation, extracellular, EC 3.2.1.65
   4 Water + Kestopentaose (4 fru, 1 glc inulin-type fructo-oligosaccharide) → 4 D-Fructose + D-glucose  (extracellular)

10. Beta-2-1 fructan degradation, extracellular, EC 3.2.1.65
   3 Water + Kestotetraose (3 fru, 1 glc inulin-type fructo-oligosaccharide) → 3 D-Fructose + D-glucose  (extracellular)

11. Vicianin hydrolase
   Benzaldehyde cyanohydrin + Vicianose ⇌ Water + (R)-Vicianin  (cytoplasm)
   Genes: LRH_RS05075 or LRH_RS00280

Genes: LRH_RS07600, WP_005686577.1, LRH_RS04385, LRH_RS04410, LRH_RS11620, LRH_RS00490, LRH_RS13580, WP_005684605.1, LRH_RS06845, LRH_RS14130, LRH_RS11085, LRH_RS06485, LRH_RS07550, WP_005686218.1, LRH_RS13640, LRH_RS05255, LRH_RS14140, LRH_RS04355, LRH_RS09335, WP_005685062.1, WP_005686588.1, LRH_RS04445, WP_005686551.1, WP_005687706.1, LRH_RS01085, WP_005686503.1, LRH_RS01655, WP_005687932.1, LRH_RS04560, LRH_RS05075, LRH_RS00280

Subsystem: Plant polysaccharide degradation